Glycerolipid metabolism in Xanthomonas campestris pv. campestris str. ATCC 33913
Subsystem of Xanthomonas_campestris_pv._campestris_str._ATCC_33913_SEED_model (yw595/SEED), a genome-scale metabolic model of Xanthomonas campestris pv. campestris str. ATCC 33913. It holds 3 reactions and 5 genes.
The model file names no subsystems; reactions are grouped by the subsystem or pathway that their identifiers have in BiGG, VMH, KEGG or MetaCyc, so a group may be only a fragment of its pathway.

- ATP + Glycerol ⇌ ADP + Glycerol-3-phosphate in the cytosol. ATP:glycerol 3-phosphotransferase (EC 2.7.1.30), encoded by peg.393.
- NAD + Glycerol ⇌ NADH + H+ + D-Glyceraldehyde in the cytosol. Glycerol:NAD+ oxidoreductase (EC 1.1.1.2), encoded by peg.2913.
- H2O + NAD + D-Glyceraldehyde ⇌ NADH + 2 H+ + Glycerate in the cytosol. D-Glyceraldehyde:NAD+ oxidoreductase (EC 1.2.1.3), encoded by (peg.112) or (peg.879 and peg.880).